One subsystem of Path2Models BMID000000141730, a genome-scale metabolic model of Glaciecola nitratireducens (strain JCM 12485 / KCTC 12276 / FR1064): 21 reactions and 29 genes.
The model assigns no subsystems; reactions are grouped by the KEGG pathway of their KEGG reaction, so a group may be only a fragment of its pathway. Arrows are two-way because the pipeline did not curate directions.

1. Acetyl-CoA:acetyl-CoA C-acetyltransferase, EC 2.3.1.16, 2.3.1.9
   CoA + acetoacetyl-CoA(4-) ⇌ 2 acetyl-CoA(4-)  (intracellular)
   Genes: GNIT_0113 or GNIT_0230 or GNIT_1701 or GNIT_3171
   KEGG R00238

2. 3-Oxopropanoate:NAD+ oxidoreductase (decarboxylating, CoA-acetylating), EC 1.2.1.-, 1.2.1.18, 1.2.1.27
   CoA + 3-oxopropanoate + NAD(+) ⇌ NADH(2-) + CO(2) + acetyl-CoA(4-)  (intracellular)
   Genes: GNIT_1999
   KEGG R00705

3. 3-Oxopropanoate:NADP+ oxidoreductase (decarboxylating, CoA-acetylating), EC 1.2.1.-, 1.2.1.18
   CO(2) + acetyl-CoA(4-) + NADPH ⇌ CoA + 3-oxopropanoate + NADP(+)  (intracellular)
   Genes: GNIT_1999
   KEGG R00706

4. 3-oxopropanoate:NADP+ oxidoreductase (CoA-malonylating), EC 1.2.1.-, 1.2.1.18, 1.2.1.75
   H(+) + malonyl-CoA(5-) + NADPH ⇌ CoA + 3-oxopropanoate + NADP(+)  (intracellular)
   Genes: GNIT_1999
   KEGG R00740

5. Acetyl-CoA:carbon-dioxide ligase (ADP-forming), EC 6.4.1.2
   H(+) + malonyl-CoA(5-) + ADP + phosphate ⇌ acetyl-CoA(4-) + ATP + bicarbonate  (intracellular)
   Genes: GNIT_1444 or GNIT_2442 or GNIT_3447 or GNIT_3448
   KEGG R00742

6. (S)-Methylmalonate semialdehyde:NAD+ oxidoreductase (CoA-propanoylating), EC 1.2.1.27
   CoA + NAD(+) + (S)-methylmalonate semialdehyde ⇌ NADH(2-) + CO(2) + propionyl-CoA(4-)  (intracellular)
   Genes: GNIT_1999
   KEGG R00935

7. 3-Oxopropanoate:NAD+ oxidoreductase (decarboxylating, CoA-acetylating), EC 1.2.1.18
   H(+) + NADH(2-) + (R)-methylmalonyl-CoA(5-) ⇌ CoA + NAD(+) + (S)-methylmalonate semialdehyde  (intracellular)
   Genes: GNIT_1999
   KEGG R03381

8. Propane-1,3-diol:NAD+ 1-oxidoreductase, EC 1.1.1.1, 1.1.1.202
   H(+) + NADH(2-) + propanal ⇌ propan-1-ol + NAD(+)  (intracellular)
   KEGG R02377

9. Propionyladenylate:CoA propionyltransferase, EC 6.2.1.1, 6.2.1.17
   H(+) + AMP + propionyl-CoA(4-) ⇌ CoA + propanoyl-AMP(1-)  (intracellular)
   Genes: GNIT_3351 or GNIT_2791 or GNIT_2869
   KEGG R00926

10. ATP:propanoate adenylyltransferase, EC 2.8.3.1, 6.2.1.1, 6.2.1.17
   H(+) + ATP + propionate ⇌ diphosphate(3-) + propanoyl-AMP(1-)  (intracellular)
   Genes: GNIT_3351 or GNIT_2791 or GNIT_2869
   KEGG R01354

11. propanoyl-CoA:oxaloacetate C-propanoyltransferase (thioester-hydrolysing, 1-carboxyethyl-forming), EC 2.3.3.5, 4.1.3.31
   H2O + oxaloacetate + propionyl-CoA(4-) ⇌ H(+) + (2R,3S)-2-methylcitrate + CoA  (intracellular)
   Genes: GNIT_3155
   KEGG R00931

12. 2-Hydroxybutane-1,2,3-tricarboxylate hydro-lyase, EC 4.2.1.79
   (2R,3S)-2-methylcitrate ⇌ (Z)-but-2-ene-1,2,3-tricarboxylate + H2O  (intracellular)
   Genes: GNIT_3409
   KEGG R04424

13. (2S,3R)-3-Hydroxybutane-1,2,3-tricarboxylate hydro-lyase, EC 4.2.1.99
   (2S,3R)-3-hydroxybutane-1,2,3-tricarboxylate ⇌ (Z)-but-2-ene-1,2,3-tricarboxylate + H2O  (intracellular)
   Genes: GNIT_0691 or MetaCyc_GJU2_3156_MONOMER
   KEGG R04425

14. Methylmalonyl-CoA epimerase, EC 5.1.99.1
   (R)-methylmalonyl-CoA(5-) ⇌ (S)-methylmalonyl-CoA(5-)  (intracellular)
   Genes: GNIT_3178
   KEGG R02765

15. 3-Hydroxypropionyl-CoA hydro-lyase, EC 4.2.1.116, 4.2.1.17
   H2O + acryloyl-CoA(4-) ⇌ 3-hydroxypropanoyl-CoA(4-)  (intracellular)
   Genes: GNIT_0569 or GNIT_1206 or GNIT_2178 or GNIT_2932
   KEGG R03045

16. glycerone-phosphate phosphate-lyase (methylglyoxal-forming), EC 4.2.3.3
   methylglyoxal + phosphate ⇌ glycerone phosphate  (intracellular)
   Genes: GNIT_0484 or MetaCyc_GJU2_484_MONOMER
   KEGG R01016

17. ATP:propanoate phosphotransferase, EC 2.7.2.1, 2.7.2.15
   ATP + propionate ⇌ propanoyl phosphate + ADP  (intracellular)
   Genes: GNIT_3413
   KEGG R01353

18. 1-aminocyclopropane-1-carboxylate aminohydrolase (isomerizing), EC 3.5.99.7
   NH4(+) + 2-oxobutanoate ⇌ 1-aminocyclopropanecarboxylic acid zwitterion + H2O  (intracellular)
   Genes: MetaCyc_GJU2_2769_MONOMER
   KEGG R00997

19. Succinate:CoA ligase (ADP-forming), EC 6.2.1.4, 6.2.1.5
   ADP + phosphate + succinyl-CoA(5-) ⇌ CoA + succinate(2-) + ATP  (intracellular)
   Genes: GNIT_2026 or GNIT_2027
   KEGG R00405

20. (2S,3R)-3-hydroxybutane-1,2,3-tricarboxylate pyruvate-lyase (succinate-forming), EC 4.1.3.30
   pyruvate + succinate(2-) ⇌ (2S,3R)-3-hydroxybutane-1,2,3-tricarboxylate  (intracellular)
   Genes: GNIT_3154 or MetaCyc_GJU2_3154_MONOMER
   KEGG R00409

21. Succinate:CoA ligase (GDP-forming), EC 6.2.1.4
   H(+) + CoA + succinate(2-) + GTP ⇌ GDP(2-) + phosphate + succinyl-CoA(5-)  (intracellular)
   Genes: GNIT_2026 or GNIT_2027
   KEGG R00432

Genes: GNIT_2026, GNIT_2027, GNIT_0113, GNIT_0230, GNIT_1701, GNIT_3171, GNIT_3178, GNIT_1999, GNIT_0569, GNIT_1206, GNIT_2178, GNIT_2932, GNIT_0484, MetaCyc_GJU2_484_MONOMER, GNIT_1444, GNIT_2442, GNIT_3447, GNIT_3448, GNIT_3409, GNIT_0691, MetaCyc_GJU2_3156_MONOMER, GNIT_3351, GNIT_2791, GNIT_2869, GNIT_3413, GNIT_3154, MetaCyc_GJU2_3154_MONOMER, GNIT_3155, MetaCyc_GJU2_2769_MONOMER

Subsystem: Propanoate metabolism